One subsystem of SRR9275557.asm1 (Gibbons-Lab/2021_microbiome_course_data), a genome-scale metabolic model of an organism or community that the file does not name: 65 reactions and 12 genes.
The model file names no subsystems; reactions are grouped by the subsystem or pathway that their identifiers have in BiGG, VMH, KEGG or MetaCyc, so a group may be only a fragment of its pathway.

- H2O + Hep 2 enoyl CoA <=> 3 Hydroxyheptanoyl CoA in the cytosol. 3 hydroxyacyl CoA dehydratase  3 hydroxyheptanoyl CoA, encoded by k141_52_15.
- 3 Hydroxyheptanoyl CoA + NAD+ => 3 oxoheptanoyl CoA + H+ + NADH in the cytosol. 3 hydroxyacyl CoA dehydrogenase   3 oxoheptaryl CoA, encoded by k141_52_15.
- H2O + Nona 2 enoyl CoA <=> 3 Hydroxynonanoyl CoA in the cytosol. 3 hydroxyacyl CoA dehydratase  3 hydroxynonanoyl CoA, encoded by k141_52_15.
- 3 Hydroxynonanoyl CoA + NAD+ => 3 Oxononanoyl CoA + H+ + NADH in the cytosol. 3 hydroxyacyl CoA dehydrogenase  3 oxononaryl CoA, encoded by k141_52_15.
- H2O + Phenyl deca 2 enoyl CoA <=> 3 Hydroxyphenyldecanoyl CoA in the cytosol. 3 hydroxyacyl CoA dehydratase  3 hydroxyphenyldecanoyl CoA, encoded by k141_52_15.
- 3 Hydroxyphenyldecanoyl CoA + NAD+ => 3 Oxophenyldecanoyl CoA + H+ + NADH in the cytosol. 3 hydroxyacyl CoA dehydrogenase  3 oxophenydecanoyl CoA, encoded by k141_52_15.
- H2O + Phenyl nona 2 enoyl CoA <=> 3 Hydroxyphenylnonanoyl CoA in the cytosol. 3 hydroxyacyl CoA dehydratase  3 hydroxyphenylnonanoyl CoA, encoded by k141_52_15.
- 3 Hydroxyphenylnonanoyl CoA + NAD+ => 3 Oxophenylnonanoyl CoA + H+ + NADH in the cytosol. 3 hydroxyacyl CoA dehydrogenase  3 oxophenynonanoyl CoA, encoded by k141_52_15.
- H2O + Phenyl octa 2 enoyl CoA <=> 3 Hydroxyphenyloctanoyl CoA in the cytosol. 3 hydroxyacyl CoA dehydratase  3 hydroxyphenyloctanoyl CoA, encoded by k141_52_15.
- 3 Hydroxyphenyloctanoyl CoA + NAD+ => 3 Oxophenyloctanoyl CoA + H+ + NADH in the cytosol. 3 hydroxyacyl CoA dehydrogenase  3 oxophenyoctanoyl CoA, encoded by k141_52_15.
- H2O + Phenyl hepta 2 enoyl CoA <=> 3 Hydroxyphenylheptanoyl CoA in the cytosol. 3 hydroxyacyl CoA dehydratase  3 hydroxyphenylheptanoyl CoA, encoded by k141_52_15.
- 3 Hydroxyphenylheptanoyl CoA + NAD+ => 3 Oxophenylheptanoyl CoA + H+ + NADH in the cytosol. 3 hydroxyacyl CoA dehydrogenase  3 oxophenyheptanoyl CoA, encoded by k141_52_15.
- H2O + Phenyl hexa 2 enoyl CoA <=> 3 Hydroxyphenylhexanoyl CoA in the cytosol. 3 hydroxyacyl CoA dehydratase  3 hydroxyphenylhexanoyl CoA, encoded by k141_52_15.
- 3 Hydroxyphenylhexanoyl CoA + NAD+ => 3 Oxophenylhexanoyl CoA + H+ + NADH in the cytosol. 3 hydroxyacyl CoA dehydrogenase  3 oxophenyhexanoyl CoA, encoded by k141_52_15.
- H2O + Phenyl pent 2 enoyl CoA <=> 3 Hydroxyphenylpentanoyl CoA in the cytosol. 3 hydroxyacyl CoA dehydratase  3 hydroxyphenylpentanoyl CoA, encoded by k141_52_15.
- 3 Hydroxyphenylpentanoyl CoA + NAD+ => 3 Oxophenylpentanoyl CoA + H+ + NADH in the cytosol. 3 hydroxyacyl CoA dehydrogenase  3 oxophenypentanoyl CoA, encoded by k141_52_15.
- H2O + 4 Phenyl but 2 enoyl CoA <=> 3 Hydroxyphenylbutanoyl CoA in the cytosol. 3 hydroxyacyl CoA dehydratase  3 hydroxyphenylbutyryl CoA, encoded by k141_52_15.
- 3 Hydroxyphenylbutanoyl CoA + NAD+ => 3 Oxophenylbutanoyl CoA + H+ + NADH in the cytosol. 3 hydroxyacyl CoA dehydrogenase  3 oxophenybutyryl CoA, encoded by k141_52_15.
- 6 acetylthiohex 2 enoyl CoA + H2O <=> 3 Hydroxy 6 acetylthiohexanoyl CoA in the cytosol. 3 hydroxyacyl CoA dehydratase  3 hydroxy 6 acetylthiohexanoyl CoA, encoded by k141_52_15.
- 3 Hydroxy 6 acetylthiohexanoyl CoA + NAD+ => 3 Oxo 6 acetylthiohexanoyl CoA + H+ + NADH in the cytosol. 3 hydroxyacyl CoA dehydrogenase  3 oxo 6acetylthiohexanoyl CoA, encoded by k141_52_15.
- S 3 hydroxy 7Z tetradecenyl CoA <=> H2O + Trans cis tetradeca 2 7 dienoyl CoA in the cytosol. 3 hydroxyacyl CoA dehydratase  3 hydroxy  7Z  tetradecenyl CoA, encoded by k141_52_15.
- FAD + Tetradecenoyl-CoA (n-C14:1CoA) <=> FADH2 + Trans cis tetradeca 2 7 dienoyl CoA in the cytosol. Acyl CoA dehydrogenase  cis tetradec 7 enoyl CoA, no gene assigned.
- S 3 hydroxy 5Z dodedecenyl CoA <=> Trans cis dodedeca 2 5 dienoyl CoA + H2O in the cytosol. 3 hydroxyacyl CoA dehydratase  3 hydroxy  5Z  dodedecenyl CoA, encoded by k141_52_15.
- Cis dodedec 5 enoyl CoA + FAD + H+ <=> Trans cis dodedeca 2 5 dienoyl CoA + FADH2 in the cytosol. Acyl CoA dehydrogenase  cis dodedec 5 enoyl CoA  C121d5, no gene assigned.
- 3-hydroxy-(5Z)-dodecenoyl-CoA <=> H2O + Trans cis tetradeca 2 5 dienoyl CoA in the cytosol. 3 hydroxyacyl CoA dehydratase  3 hydroxy  5Z  tetradecenyl CoA, encoded by k141_52_15.
- S 3 hydroxy 5Z 8Z tetradecedienyl CoA <=> H2O + Trans cis cis tetradec 2 5 8 trienoyl CoA in the cytosol. 3 hydroxyacyl CoA dehydratase  3 hydroxy  5Z 8Z  tetradec dienyl CoA, encoded by k141_52_15.
- S 3 hydroxy 6Z dodedecenyl CoA <=> Trans cis dodedec 2 6 dienoyl CoA + H2O in the cytosol. 3 hydroxyacyl CoA dehydratase  3 hydroxy  6Z  dodedecenyl CoA, encoded by k141_52_15.
- 3 Hydroxy 4Z decenoyl CoA <=> 2 trans 4 cis decadienoyl CoA + H2O in the cytosol. 3 hydroxyacyl CoA dehydratase  3 hydroxy  4Z  decenyl CoA, encoded by k141_52_15.
- 2 trans 4 cis decadienoyl CoA + H+ + NADPH => Trans-Dec-2-enoyl-CoA + NADP+ in the cytosol. 2 4 dienoyl CoA reductase, encoded by k141_30_35.
- 4 cis decenoyl CoA + FAD + 2 H+ <=> 2 trans 4 cis decadienoyl CoA + FADH2 in the cytosol. Acyl CoA dehydrogenase  4 cis decenoyl CoA, no gene assigned.
- H2O + Linoleic coenzyme A => CoA + H+ + Linoleic acid (all cis C18:2) n-6 in the cytosol. Linoleoyl-CoA hydrolase (18:2(9Z,12Z)) (EC 3.1.2.2), encoded by k141_17_82.
- ATP + CoA + Tetradecenoate (n-C14:1) => AMP + Diphosphate + Tetradecenoyl-CoA (n-C14:1CoA) in the cytosol. Fatty acid  CoA ligase  tetradecenoate (EC 6.2.1.3), encoded by k141_11_18 or k141_17_15 or k141_21_11 or k141_35_49 or k141_48_26.
- S 3 hydroxy 7Z tetradecenyl CoA + NAD+ => 3 oxo 7Z tetradecenyl CoA + H+ + NADH in the cytosol. 3 hydroxyacyl CoA dehydrogenase  3 oxo  7Z  tetradecenyl CoA, encoded by k141_52_15.
- 3 oxo 7Z tetradecenyl CoA + CoA => Acetyl-CoA + Cis dodedec 5 enoyl CoA in the cytosol. Acetyl CoA C acyltransferase  cis dodedec 5 enoyl CoA  C121d5, no gene assigned.
- Acetyl-CoA + 8 H+ + 3 Malonyl CoA + 6 NADPH => 3 CO2 + 4 CoA + 2 H2O + 6 NADP+ + Octanoate (n-C8:0) in the cytosol. Fatty acid synthase  n C80   lumped reaction (EC 2.3.1.85), encoded by k141_0_8 or (k141_0_8 and k141_65_40).
- 3 H+ + Malonyl CoA + 2 NADPH + Octanoate (n-C8:0) => CO2 + CoA + Decanoate (n-C10:0) + H2O + 2 NADP+ in the cytosol. Fatty acid synthase  n C100 (EC 2.3.1.85), encoded by k141_0_8 or (k141_0_8 and k141_65_40).
- Decanoate (n-C10:0) + 3 H+ + Malonyl CoA + 2 NADPH => CO2 + CoA + Dodecanoate (n-C12:0) + H2O + 2 NADP+ in the cytosol. Fatty acid synthase  n C120 (EC 2.3.1.85), encoded by k141_0_8 or (k141_0_8 and k141_65_40).
- Dodecanoate (n-C12:0) + 3 H+ + Malonyl CoA + 2 NADPH => CO2 + CoA + H2O + 2 NADP+ + Tetradecanoate (n-C14:0) in the cytosol. Fatty acid synthase  n C140 (EC 2.3.1.85), encoded by k141_0_8 or (k141_0_8 and k141_65_40).
- ATP + 7 CoA + 6 FAD + 6 H2O + 6 NAD+ + Tetradecanoate (n-C14:0) => 7 Acetyl-CoA + AMP + 6 FADH2 + 6 H+ + 6 NADH + Diphosphate in the cytosol. Fatty acid oxidation (tetradecanoate), encoded by k141_52_15.
- 3 H+ + Malonyl CoA + 2 NADPH + Tetradecanoate (n-C14:0) => CO2 + CoA + H2O + Hexadecanoate (n-C16:0) + 2 NADP+ in the cytosol. Fatty acid synthase  n C160 (EC 2.3.1.85), encoded by k141_0_8 or (k141_0_8 and k141_65_40).
- ATP + 8 CoA + 7 FAD + 7 H2O + Hexadecanoate (n-C16:0) + 7 NAD+ => 8 Acetyl-CoA + AMP + 7 FADH2 + 7 H+ + 7 NADH + Diphosphate in the cytosol. Fatty acid oxidation (n-C16:0), encoded by k141_52_15.
- 3 H+ + Hexadecanoate (n-C16:0) + Malonyl CoA + 2 NADPH => CO2 + CoA + H2O + 2 NADP+ + Octadecanoate (n-C18:0) in the cytosol. Fatty acid synthase  n C180 (EC 2.3.1.85), encoded by k141_0_8 or (k141_0_8 and k141_65_40).
- ATP + 9 CoA + 8 FAD + 8 H2O + 8 NAD+ + Octadecanoate (n-C18:0) => 9 Acetyl-CoA + AMP + 8 FADH2 + 8 H+ + 8 NADH + Diphosphate in the cytosol. Fatty acid oxidation (octadecanoate), encoded by k141_52_15.
- 4 H+ + Hexadecanoate (n-C16:0) + Malonyl CoA + 3 NADPH + O2 => CO2 + CoA + 3 H2O + 3 NADP+ + Octadecenoate (n-C18:1) in the cytosol. Fatty acid synthase  n C181, encoded by k141_0_8 and k141_65_40.
- ATP + 9 CoA + 7 FAD + 8 H2O + 8 NAD+ + Octadecenoate (n-C18:1) => 9 Acetyl-CoA + AMP + 7 FADH2 + 8 H+ + 8 NADH + Diphosphate in the cytosol. FAO10, encoded by k141_52_15.
- 4 H+ + Malonyl CoA + 3 NADPH + O2 + Tetradecanoate (n-C14:0) => CO2 + CoA + 3 H2O + Hexadecenoate (n-C16:1) + 3 NADP+ in the cytosol. Fatty acid synthase  n C161, encoded by k141_0_8 and k141_65_40.
- ATP + 8 CoA + 6 FAD + 7 H2O + Hexadecenoate (n-C16:1) + 7 NAD+ => 8 Acetyl-CoA + AMP + 6 FADH2 + 7 H+ + 7 NADH + Diphosphate in the cytosol. FAO11, encoded by k141_52_15.
- ATP + CoA + Dodecanoate (n-C12:0) => AMP + Dodecanoyl-CoA (n-C12:0CoA) + Diphosphate in the cytosol. Long-Chain-Fatty-Acid Coenzyme A Ligase, encoded by k141_11_18 or k141_17_15 or k141_21_11 or k141_35_49 or k141_48_26.
- S 3 hydroxy 5Z dodedecenyl CoA + NAD+ => 3 oxo 5Z dodedecenyl CoA + H+ + NADH in the cytosol. 3 hydroxyacyl CoA dehydrogenase  3 oxo  5Z  dodedecenyl CoA, encoded by k141_52_15.
- 3 oxo 5Z dodedecenyl CoA + CoA => Acetyl-CoA + 1-decanoyl-CoA in the cytosol. Acetyl CoA C acyltransferase  cis dec 3 enoyl CoA  C101d3, no gene assigned.
- 1-decanoyl-CoA => Trans-Dec-2-enoyl-CoA + H+ in the cytosol. Decenyl coa cis trans isomerization  cis dec 3 enoyl CoA, encoded by k141_52_15.
- 3-hydroxy-(5Z)-dodecenoyl-CoA + NAD+ => 3 oxo 5Z tetradecenyl CoA + H+ + NADH in the cytosol. 3 hydroxyacyl CoA dehydrogenase  3 oxo  5Z  tetradecenyl CoA, encoded by k141_52_15.
- S 3 hydroxy 5Z 8Z tetradecedienyl CoA + NAD+ => 3 oxo 5Z 8Z tetradec dienyl CoA + H+ + NADH in the cytosol. 3 hydroxyacyl CoA dehydrogenase  3 oxo  5Z 8Z  tetradec dienyl CoA, encoded by k141_52_15.
- 3 oxo 5Z 8Z tetradec dienyl CoA + CoA => Acetyl-CoA + Cis cis dodedec 3 6 dienoyl CoA in the cytosol. Acetyl CoA C acyltransferase  cis cis dodedec 3 6 dienoyl CoA, no gene assigned.
- Cis cis dodedec 3 6 dienoyl CoA => Trans cis dodedec 2 6 dienoyl CoA in the cytosol. Cis trans isomerization  cis trans isomerization  3Z 6Z dodec dienoyl CoA, encoded by k141_52_15.
- S 3 hydroxy 6Z dodedecenyl CoA + NAD+ => 3 oxo 6Z dodedecenyl CoA + H+ + NADH in the cytosol. 3 hydroxyacyl CoA dehydrogenase  3 oxo  6Z  dodedecenyl CoA, encoded by k141_52_15.
- 3 oxo 6Z dodedecenyl CoA + CoA => Acetyl-CoA + 4 cis decenoyl CoA in the cytosol. Acetyl CoA C acyltransferase  4 cis decenoyl CoA, no gene assigned.
- 3 Hydroxy 4Z decenoyl CoA + NAD+ => 3 oxo 4Z decenoyl CoA + H+ + NADH in the cytosol. 3 hydroxyacyl CoA dehydrogenase  3 oxo  4Z  decenyl CoA, encoded by k141_52_15.
- H2O + Vaccenyl coenzyme A => CoA + H+ + Vaccenic acid in the cytosol. Palmitoyl Coenzyme A Hydrolase, encoded by k141_17_82.
- H+ + Malonyl CoA => Acetyl-CoA + CO2 in the cytosol. Malonyl-CoA Decarboxylase cytoplasmic (EC 4.1.1.9), encoded by k141_0_10 and k141_0_9.
- H2O + Phosphatidyl 1D myo inositol => 1,2-Diacyl-sn-glycerol (dihexadecanoyl, n-C16:0) + H+ + 1D-myo-Inositol 1-phosphate in the cytosol. PLCD, no gene assigned.
- H2O + Pentanoyl-CoA => CoA + H+ + Pentanoate in the cytosol. Fatty acid CoA thioesterase  pentanoate, encoded by k141_17_82.
- ATP + CoA + Pentanoate => AMP + Diphosphate + Pentanoyl-CoA in the cytosol. Fatty acid  CoA ligase  pentanoate, no gene assigned.
- H2O + Heptanoyl-COA => CoA + H+ + Heptanoate in the cytosol. Fatty acid CoA thioesterase  heptanoate, encoded by k141_17_82.
- ATP + CoA + Heptanoate => AMP + Heptanoyl-COA + Diphosphate in the cytosol. Acyl-CoA synthetase (7:0), encoded by k141_11_18.

Subsystem: Fatty Acid Metabolism